One subsystem of Model Exported from COBRA Toolbox (hongzhonglu/yeast_GEM_multi_omics_analysis), a genome-scale metabolic model of Saccharomyces cerevisiae S288C: 9 reactions and 12 genes.

reaction | equation | compartment | EC | gene rule | PMID
3-methyl-2-oxobutanoate decarboxylase | 3-methyl-2-oxobutanoate + H+ -> carbon dioxide + isobutyraldehyde | cytoplasm | - | PDC6 or PDC1 or PDC5 | -
aldehyde dehydrogenase (isobutyl alcohol, NAD) | H+ + isobutyraldehyde + NADH -> isobutanol + NAD | cytoplasm | - | ADH5 or SFA1 or ADH1 | -
3-methyl-2-oxopentanoate decarboxylase | (S)-3-methyl-2-oxopentanoate + H+ -> 2-methylbutanal + carbon dioxide | cytoplasm | - | THI3 or PDC6 or PDC1 or PDC5 | -
aldehyde dehydrogenase (2-methylbutanol, NAD) | 2-methylbutanal + H+ + NADH -> 2-methylbutanol + NAD | cytoplasm | - | ADH5 or SFA1 or ADH1 | -
aldehyde dehydrogenase (2-methylbutanol, NADP) | 2-methylbutanal + H+ + NADPH -> 2-methylbutanol + NADP(+) | cytoplasm | - | ADH7 or YPR1 or ADH6 | -
aldehyde dehydrogenase (2-methylbutanol, NAD) | 2-methylbutanal + H+ + NADH -> 2-methylbutanol + NAD | cytoplasm | - | ADH4 or ADH3 | -
aldehyde dehydrogenase (isoamyl alcohol, NAD) | 3-methylbutanal + H+ + NADH -> isoamylol + NAD | cytoplasm | - | ADH5 or SFA1 or ADH1 | -
aldehyde dehydrogenase (isoamyl alcohol, NAD) | 3-methylbutanal + H+ + NADH -> isoamylol + NAD | cytoplasm | - | ADH4 or ADH3 | -
aldehyde dehydrogenase (isobutyl alcohol, NAD) | H+ + isobutyraldehyde + NADH -> isobutanol + NAD | cytoplasm | - | ADH4 or ADH3 | -

Subsystem: Complex alcohol metabolism